L-lysine biosynthesis VI in an organism or community that the file does not name
Subsystem of alpha_day_RS_DM (Subasree514/Flux_Simulations), a genome-scale metabolic model of an organism or community that the file does not name. It holds 8 reactions.

- ATP + L-ASPARTATE => ADP + L-BETA-ASPARTYL-P in the plastid. ASPARTATEKIN-RXN:Aspartate kinase (EC 2.7.2.4), no gene assigned.
- L-BETA-ASPARTYL-P + NADPH + H+ => L-ASPARTATE-SEMIALDEHYDE + NADP + Pi in the plastid. ASPARTATE-SEMIALDEHYDE-DEHYDROGENASE-RXN:Aspartate-semialdehyde dehydrogenase (EC 1.2.1.11), no gene assigned.
- L-ASPARTATE-SEMIALDEHYDE + Pyruvate => 2-3-DIHYDRODIPICOLINATE + H+ + 2 H2O in the plastid. DIHYDRODIPICSYN-RXN:dihydrodipicolinate synthase (EC 4.2.1.52), no gene assigned.
- 2-3-DIHYDRODIPICOLINATE + NADPH + H+ => DELTA1-PIPERIDEINE-2-6-DICARBOXYLATE + NADP in the plastid. DIHYDROPICRED-RXN:Dihydrodipicolinate reductase (EC 1.3.1.26), no gene assigned.
- DELTA1-PIPERIDEINE-2-6-DICARBOXYLATE + L-Glutamate + H+ + H2O => 2-KETOGLUTARATE + LL-DIAMINOPIMELATE in the plastid. RXN-7737:NIL (EC 2.6.1.-), no gene assigned.
- LL-DIAMINOPIMELATE => MESO-DIAMINOPIMELATE in the plastid. DIAMINOPIMEPIM-RXN:Diaminopimelate epimerase (EC 5.1.1.7), no gene assigned.
- MESO-DIAMINOPIMELATE + H+ => CARBON-DIOXIDE + L-Lysine in the plastid. DIAMINOPIMDECARB-RXN:Diaminopimelate decarboxylase (EC 4.1.1.20), no gene assigned.
- 2-3-DIHYDRODIPICOLINATE + NADH + H+ => DELTA1-PIPERIDEINE-2-6-DICARBOXYLATE + NAD in the plastid. DIHYDROPICRED-RXN:Dihydrodipicolinate reductase (EC 1.3.1.26), no gene assigned.